MCF7_ecModel_deletions_AcCoA (SysBioChalmers/EnzymeConstrained_humanModels): Carnitine shuttle (mitochondrial) (part 2 of 2)
Organism: Homo sapiens
213 reactions and 5 genes.

112. (reversible)
   eicosadienoylcarnitine [cytosol] + L-carnitine [mitochondria] => eicosadienoylcarnitine [mitochondria] + L-carnitine [cytosol]
   Genes: SLC25A20 or SLC25A29 or SLC22A4

113. HMR 2769
   eicosadienoylcarnitine [mitochondria] + L-carnitine [cytosol] => eicosadienoylcarnitine [cytosol] + L-carnitine [mitochondria]
   Genes: SLC25A20 or SLC25A29 or SLC22A4

114. (No1)
   (9E)-tetradecenoyl-CoA [mitochondria] + L-carnitine [mitochondria] + 0.00574384 prot_P23786 [extracellular] => CoA [mitochondria] + tetradecenoylcarnitine(5) [mitochondria]
   Genes: CPT2

115. (reversible) (No1)
   CoA [mitochondria] + tetradecenoylcarnitine(5) [mitochondria] + 0.00574384 prot_P23786 [extracellular] => (9E)-tetradecenoyl-CoA [mitochondria] + L-carnitine [mitochondria]
   Genes: CPT2

116. (No1)
   (7Z)-tetradecenoyl-CoA [mitochondria] + L-carnitine [mitochondria] + 0.00574384 prot_P23786 [extracellular] => CoA [mitochondria] + tetradecenoylcarnitine(7) [mitochondria]
   Genes: CPT2

117. (reversible) (No1)
   CoA [mitochondria] + tetradecenoylcarnitine(7) [mitochondria] + 0.00574384 prot_P23786 [extracellular] => (7Z)-tetradecenoyl-CoA [mitochondria] + L-carnitine [mitochondria]
   Genes: CPT2

118. (No1)
   5-tetradecenoyl-CoA [mitochondria] + L-carnitine [mitochondria] + 0.00574384 prot_P23786 [extracellular] => CoA [mitochondria] + tetradecenoylcarnitine(9) [mitochondria]
   Genes: CPT2

119. (reversible) (No1)
   CoA [mitochondria] + tetradecenoylcarnitine(9) [mitochondria] + 0.00574384 prot_P23786 [extracellular] => 5-tetradecenoyl-CoA [mitochondria] + L-carnitine [mitochondria]
   Genes: CPT2

120. (No1)
   9-heptadecenoyl-CoA [mitochondria] + L-carnitine [mitochondria] + 0.00574384 prot_P23786 [extracellular] => CoA [mitochondria] + heptadecenoylcarnitine(8) [mitochondria]
   Genes: CPT2

121. (reversible) (No1)
   CoA [mitochondria] + heptadecenoylcarnitine(8) [mitochondria] + 0.00574384 prot_P23786 [extracellular] => 9-heptadecenoyl-CoA [mitochondria] + L-carnitine [mitochondria]
   Genes: CPT2

122. (No1)
   (13Z)-octadecenoyl-CoA [mitochondria] + L-carnitine [mitochondria] + 0.00574384 prot_P23786 [extracellular] => CoA [mitochondria] + octadecenoylcarnitine(5) [mitochondria]
   Genes: CPT2

123. (reversible) (No1)
   CoA [mitochondria] + octadecenoylcarnitine(5) [mitochondria] + 0.00574384 prot_P23786 [extracellular] => (13Z)-octadecenoyl-CoA [mitochondria] + L-carnitine [mitochondria]
   Genes: CPT2

124. (No1)
   (9E)-octadecenoyl-CoA [mitochondria] + L-carnitine [mitochondria] + 0.00574384 prot_P23786 [extracellular] => (9E)-octadecenoylcarnitine [mitochondria] + CoA [mitochondria]
   Genes: CPT2

125. (reversible) (No1)
   (9E)-octadecenoylcarnitine [mitochondria] + CoA [mitochondria] + 0.00574384 prot_P23786 [extracellular] => (9E)-octadecenoyl-CoA [mitochondria] + L-carnitine [mitochondria]
   Genes: CPT2

126. (No1)
   (7Z)-octadecenoyl-CoA [mitochondria] + L-carnitine [mitochondria] + 0.00574384 prot_P23786 [extracellular] => CoA [mitochondria] + octadecenoylcarnitine(11) [mitochondria]
   Genes: CPT2

127. (reversible) (No1)
   CoA [mitochondria] + octadecenoylcarnitine(11) [mitochondria] + 0.00574384 prot_P23786 [extracellular] => (7Z)-octadecenoyl-CoA [mitochondria] + L-carnitine [mitochondria]
   Genes: CPT2

128. (No1)
   (6Z,9Z)-octadecadienoyl-CoA [mitochondria] + L-carnitine [mitochondria] + 0.00574384 prot_P23786 [extracellular] => (6Z,9Z)-octadecadienoylcarnitine [mitochondria] + CoA [mitochondria]
   Genes: CPT2

129. (reversible) (No1)
   (6Z,9Z)-octadecadienoylcarnitine [mitochondria] + CoA [mitochondria] + 0.00574384 prot_P23786 [extracellular] => (6Z,9Z)-octadecadienoyl-CoA [mitochondria] + L-carnitine [mitochondria]
   Genes: CPT2

130. (No1)
   (13Z)-eicosenoyl-CoA [mitochondria] + L-carnitine [mitochondria] + 0.00574384 prot_P23786 [extracellular] => CoA [mitochondria] + eicosenoylcarnitine(7) [mitochondria]
   Genes: CPT2

131. (reversible) (No1)
   CoA [mitochondria] + eicosenoylcarnitine(7) [mitochondria] + 0.00574384 prot_P23786 [extracellular] => (13Z)-eicosenoyl-CoA [mitochondria] + L-carnitine [mitochondria]
   Genes: CPT2

132. (No1)
   (11Z)-eicosenoyl-CoA [mitochondria] + L-carnitine [mitochondria] + 0.00574384 prot_P23786 [extracellular] => CoA [mitochondria] + eicosenoylcarnitine(9) [mitochondria]
   Genes: CPT2

133. (reversible) (No1)
   CoA [mitochondria] + eicosenoylcarnitine(9) [mitochondria] + 0.00574384 prot_P23786 [extracellular] => (11Z)-eicosenoyl-CoA [mitochondria] + L-carnitine [mitochondria]
   Genes: CPT2

134. (No1)
   9-eicosenoyl-CoA [mitochondria] + L-carnitine [mitochondria] + 0.00574384 prot_P23786 [extracellular] => CoA [mitochondria] + eicosenoylcarnitine(11) [mitochondria]
   Genes: CPT2

135. (reversible) (No1)
   CoA [mitochondria] + eicosenoylcarnitine(11) [mitochondria] + 0.00574384 prot_P23786 [extracellular] => 9-eicosenoyl-CoA [mitochondria] + L-carnitine [mitochondria]
   Genes: CPT2

136. (No1)
   (8Z,11Z)-eicosadienoyl-CoA [mitochondria] + L-carnitine [mitochondria] + 0.00574384 prot_P23786 [extracellular] => (8Z,11Z)-eicosadienoylcarnitine [mitochondria] + CoA [mitochondria]
   Genes: CPT2

137. (reversible) (No1)
   (8Z,11Z)-eicosadienoylcarnitine [mitochondria] + CoA [mitochondria] + 0.00574384 prot_P23786 [extracellular] => (8Z,11Z)-eicosadienoyl-CoA [mitochondria] + L-carnitine [mitochondria]
   Genes: CPT2

138. (No1)
   (5Z,8Z,11Z)-eicosatrienoyl-CoA [mitochondria] + L-carnitine [mitochondria] + 0.00574384 prot_P23786 [extracellular] => (5Z,8Z,11Z)-eicosatrienoylcarnitine [mitochondria] + CoA [mitochondria]
   Genes: CPT2

139. (reversible) (No1)
   (5Z,8Z,11Z)-eicosatrienoylcarnitine [mitochondria] + CoA [mitochondria] + 0.00574384 prot_P23786 [extracellular] => (5Z,8Z,11Z)-eicosatrienoyl-CoA [mitochondria] + L-carnitine [mitochondria]
   Genes: CPT2

140. (No1)
   (13Z)-docosenoyl-CoA [mitochondria] + L-carnitine [mitochondria] + 0.00574384 prot_P23786 [extracellular] => CoA [mitochondria] + docosenoylcarnitine [mitochondria]
   Genes: CPT2

141. (reversible) (No1)
   CoA [mitochondria] + docosenoylcarnitine [mitochondria] + 0.00574384 prot_P23786 [extracellular] => (13Z)-docosenoyl-CoA [mitochondria] + L-carnitine [mitochondria]
   Genes: CPT2

142. (No1)
   (11Z)-docosenoyl-CoA [mitochondria] + L-carnitine [mitochondria] + 0.00574384 prot_P23786 [extracellular] => CoA [mitochondria] + docosenoylcarnitine(11) [mitochondria]
   Genes: CPT2

143. (reversible) (No1)
   CoA [mitochondria] + docosenoylcarnitine(11) [mitochondria] + 0.00574384 prot_P23786 [extracellular] => (11Z)-docosenoyl-CoA [mitochondria] + L-carnitine [mitochondria]
   Genes: CPT2

144. (No1)
   (6Z,9Z,12Z,15Z)-octadecatetraenoyl-CoA [mitochondria] + L-carnitine [mitochondria] + 0.00574384 prot_P23786 [extracellular] => (6Z,9Z,12Z,15Z)-octadecatetraenoylcarnitine [mitochondria] + CoA [mitochondria]
   Genes: CPT2

145. (reversible) (No1)
   (6Z,9Z,12Z,15Z)-octadecatetraenoylcarnitine [mitochondria] + CoA [mitochondria] + 0.00574384 prot_P23786 [extracellular] => (6Z,9Z,12Z,15Z)-octadecatetraenoyl-CoA [mitochondria] + L-carnitine [mitochondria]
   Genes: CPT2

146. (No1)
   (8Z,11Z,14Z,17Z)-eicosatetraenoyl-CoA [mitochondria] + L-carnitine [mitochondria] + 0.00574384 prot_P23786 [extracellular] => (8Z,11Z,14Z,17Z)-eicosatetraenoylcarnitine [mitochondria] + CoA [mitochondria]
   Genes: CPT2

147. (reversible) (No1)
   (8Z,11Z,14Z,17Z)-eicosatetraenoylcarnitine [mitochondria] + CoA [mitochondria] + 0.00574384 prot_P23786 [extracellular] => (8Z,11Z,14Z,17Z)-eicosatetraenoyl-CoA [mitochondria] + L-carnitine [mitochondria]
   Genes: CPT2

148. (No1)
   (5Z,8Z,11Z,14Z,17Z)-eicosapentaenoyl-CoA [mitochondria] + L-carnitine [mitochondria] + 0.00574384 prot_P23786 [extracellular] => (5Z,8Z,11Z,14Z,17Z)-eicosapentaenoylcarnitine [mitochondria] + CoA [mitochondria]
   Genes: CPT2

149. (reversible) (No1)
   (5Z,8Z,11Z,14Z,17Z)-eicosapentaenoylcarnitine [mitochondria] + CoA [mitochondria] + 0.00574384 prot_P23786 [extracellular] => (5Z,8Z,11Z,14Z,17Z)-eicosapentaenoyl-CoA [mitochondria] + L-carnitine [mitochondria]
   Genes: CPT2

150. (No1)
   (7Z,10Z,13Z,16Z,19Z)-docosapentaenoyl-CoA [mitochondria] + L-carnitine [mitochondria] + 0.00574384 prot_P23786 [extracellular] => (7Z,10Z,13Z,16Z,19Z)-docosapentaenoylcarnitine [mitochondria] + CoA [mitochondria]
   Genes: CPT2

151. (reversible) (No1)
   (7Z,10Z,13Z,16Z,19Z)-docosapentaenoylcarnitine [mitochondria] + CoA [mitochondria] + 0.00574384 prot_P23786 [extracellular] => (7Z,10Z,13Z,16Z,19Z)-docosapentaenoyl-CoA [mitochondria] + L-carnitine [mitochondria]
   Genes: CPT2

152. (No1)
   (4Z,7Z,10Z,13Z,16Z,19Z)-docosahexaenoyl-CoA [mitochondria] + L-carnitine [mitochondria] + 0.00574384 prot_P23786 [extracellular] => CoA [mitochondria] + docosahexaenoylcarnitine [mitochondria]
   Genes: CPT2

153. (reversible) (No1)
   CoA [mitochondria] + docosahexaenoylcarnitine [mitochondria] + 0.00574384 prot_P23786 [extracellular] => (4Z,7Z,10Z,13Z,16Z,19Z)-docosahexaenoyl-CoA [mitochondria] + L-carnitine [mitochondria]
   Genes: CPT2

154. (No1)
   (11Z,14Z,17Z)-eicosatrienoyl-CoA [mitochondria] + L-carnitine [mitochondria] + 0.00574384 prot_P23786 [extracellular] => (11Z,14Z,17Z)-eicosatrienoylcarnitine [mitochondria] + CoA [mitochondria]
   Genes: CPT2

155. (reversible) (No1)
   (11Z,14Z,17Z)-eicosatrienoylcarnitine [mitochondria] + CoA [mitochondria] + 0.00574384 prot_P23786 [extracellular] => (11Z,14Z,17Z)-eicosatrienoyl-CoA [mitochondria] + L-carnitine [mitochondria]
   Genes: CPT2

156. (No1)
   13,16,19-docosatrienoyl-CoA [mitochondria] + L-carnitine [mitochondria] + 0.00574384 prot_P23786 [extracellular] => 13,16,19-docosatrienoylcarnitine [mitochondria] + CoA [mitochondria]
   Genes: CPT2

157. (reversible) (No1)
   13,16,19-docosatrienoylcarnitine [mitochondria] + CoA [mitochondria] + 0.00574384 prot_P23786 [extracellular] => 13,16,19-docosatrienoyl-CoA [mitochondria] + L-carnitine [mitochondria]
   Genes: CPT2

158. (No1)
   10,13,16,19-docosatetraenoyl-CoA [mitochondria] + L-carnitine [mitochondria] + 0.00574384 prot_P23786 [extracellular] => 10,13,16,19-docosatetraenoylcarnitine [mitochondria] + CoA [mitochondria]
   Genes: CPT2

159. (reversible) (No1)
   10,13,16,19-docosatetraenoylcarnitine [mitochondria] + CoA [mitochondria] + 0.00574384 prot_P23786 [extracellular] => 10,13,16,19-docosatetraenoyl-CoA [mitochondria] + L-carnitine [mitochondria]
   Genes: CPT2

160. (No1)
   (7Z,10Z,13Z,16Z)-docosatetraenoyl-CoA [mitochondria] + L-carnitine [mitochondria] + 0.00574384 prot_P23786 [extracellular] => CoA [mitochondria] + ocosatetraenoylcarnitine [mitochondria]
   Genes: CPT2

161. (reversible) (No1)
   CoA [mitochondria] + ocosatetraenoylcarnitine [mitochondria] + 0.00574384 prot_P23786 [extracellular] => (7Z,10Z,13Z,16Z)-docosatetraenoyl-CoA [mitochondria] + L-carnitine [mitochondria]
   Genes: CPT2

162. (No1)
   (4Z,7Z,10Z,13Z,16Z)-docosapentaenoyl-CoA [mitochondria] + L-carnitine [mitochondria] + 0.00574384 prot_P23786 [extracellular] => (4Z,7Z,10Z,13Z,16Z)-docosapentaenoylcarnitine [mitochondria] + CoA [mitochondria]
   Genes: CPT2

163. (reversible) (No1)
   (4Z,7Z,10Z,13Z,16Z)-docosapentaenoylcarnitine [mitochondria] + CoA [mitochondria] + 0.00574384 prot_P23786 [extracellular] => (4Z,7Z,10Z,13Z,16Z)-docosapentaenoyl-CoA [mitochondria] + L-carnitine [mitochondria]
   Genes: CPT2

164. (No1)
   (11Z,14Z)-eicosadienoyl-CoA [mitochondria] + L-carnitine [mitochondria] + 0.00574384 prot_P23786 [extracellular] => CoA [mitochondria] + eicosadienoylcarnitine [mitochondria]
   Genes: CPT2

165. (reversible) (No1)
   CoA [mitochondria] + eicosadienoylcarnitine [mitochondria] + 0.00574384 prot_P23786 [extracellular] => (11Z,14Z)-eicosadienoyl-CoA [mitochondria] + L-carnitine [mitochondria]
   Genes: CPT2

166. (No1)
   (13Z,16Z)-docosadienoyl-CoA [mitochondria] + L-carnitine [mitochondria] + 0.00574384 prot_P23786 [extracellular] => (13Z,16Z)-docosadienoylcarnitine [mitochondria] + CoA [mitochondria]
   Genes: CPT2

167. (reversible) (No1)
   (13Z,16Z)-docosadienoylcarnitine [mitochondria] + CoA [mitochondria] + 0.00574384 prot_P23786 [extracellular] => (13Z,16Z)-docosadienoyl-CoA [mitochondria] + L-carnitine [mitochondria]
   Genes: CPT2

168. (No1)
   10,13,16-docosatrienoyl-CoA [mitochondria] + L-carnitine [mitochondria] + 0.00574384 prot_P23786 [extracellular] => 10,13,16-docosatrienoylcarnitine [mitochondria] + CoA [mitochondria]
   Genes: CPT2

169. (reversible) (No1)
   10,13,16-docosatrienoylcarnitine [mitochondria] + CoA [mitochondria] + 0.00574384 prot_P23786 [extracellular] => 10,13,16-docosatrienoyl-CoA [mitochondria] + L-carnitine [mitochondria]
   Genes: CPT2

170. (reversible) (No1)
   butyryl-CoA [mitochondria] + L-carnitine [mitochondria] + 0.00574384 prot_P23786 [extracellular] => CoA [mitochondria] + O-butanoylcarnitine [mitochondria]
   Genes: CPT2

171. (No1)
   CoA [mitochondria] + O-butanoylcarnitine [mitochondria] + 0.00574384 prot_P23786 [extracellular] => butyryl-CoA [mitochondria] + L-carnitine [mitochondria]
   Genes: CPT2

172. (reversible) (No1)
   L-carnitine [mitochondria] + octanoyl-CoA [mitochondria] + 0.000756888 prot_Q9UKG9 [extracellular] => CoA [mitochondria] + L-octanoylcarnitine [mitochondria]
   Genes: CROT

173. (reversible)
   L-carnitine [cytosol] + L-octanoylcarnitine [mitochondria] => L-carnitine [mitochondria] + L-octanoylcarnitine [cytosol]
   Genes: SLC25A20

174. (reversible) (No1)
   acetyl-CoA [mitochondria] + L-carnitine [mitochondria] + 0.00574384 prot_P23786 [extracellular] => CoA [mitochondria] + O-acetylcarnitine [mitochondria]
   Genes: CPT2

175. (No1)
   CoA [mitochondria] + O-acetylcarnitine [mitochondria] + 0.00574384 prot_P23786 [extracellular] => acetyl-CoA [mitochondria] + L-carnitine [mitochondria]
   Genes: CPT2

176. (reversible) (No1)
   L-carnitine [mitochondria] + propanoyl-CoA [mitochondria] + 0.00574384 prot_P23786 [extracellular] => CoA [mitochondria] + O-propanoylcarnitine [mitochondria]
   Genes: CPT2

177. (No1)
   CoA [mitochondria] + O-propanoylcarnitine [mitochondria] + 0.00574384 prot_P23786 [extracellular] => L-carnitine [mitochondria] + propanoyl-CoA [mitochondria]
   Genes: CPT2

178. (reversible) (No1)
   L-carnitine [mitochondria] + malonyl-CoA [mitochondria] + 0.00574384 prot_P23786 [extracellular] => CoA [mitochondria] + malonyl-carnitin [mitochondria]
   Genes: CPT2

179. (No1)
   CoA [mitochondria] + malonyl-carnitin [mitochondria] + 0.00574384 prot_P23786 [extracellular] => L-carnitine [mitochondria] + malonyl-CoA [mitochondria]
   Genes: CPT2

180. (reversible) (No1)
   L-carnitine [mitochondria] + tridecanoyl-CoA [mitochondria] + 0.00574384 prot_P23786 [extracellular] => CoA [mitochondria] + tridecanoylcarnitine [mitochondria]
   Genes: CPT2

181. (No1)
   CoA [mitochondria] + tridecanoylcarnitine [mitochondria] + 0.00574384 prot_P23786 [extracellular] => L-carnitine [mitochondria] + tridecanoyl-CoA [mitochondria]
   Genes: CPT2

182. (reversible) (No1)
   L-carnitine [mitochondria] + myristoyl-CoA [mitochondria] + 0.00574384 prot_P23786 [extracellular] => CoA [mitochondria] + tetradecanoylcarnitine [mitochondria]
   Genes: CPT2

183. (No1)
   CoA [mitochondria] + tetradecanoylcarnitine [mitochondria] + 0.00574384 prot_P23786 [extracellular] => L-carnitine [mitochondria] + myristoyl-CoA [mitochondria]
   Genes: CPT2

184. (reversible) (No1)
   L-carnitine [mitochondria] + pentadecanoyl-CoA [mitochondria] + 0.00574384 prot_P23786 [extracellular] => CoA [mitochondria] + pentadecanoylcarnitine [mitochondria]
   Genes: CPT2

185. (No1)
   CoA [mitochondria] + pentadecanoylcarnitine [mitochondria] + 0.00574384 prot_P23786 [extracellular] => L-carnitine [mitochondria] + pentadecanoyl-CoA [mitochondria]
   Genes: CPT2

186. (reversible) (No1)
   L-carnitine [mitochondria] + palmitoyl-CoA [mitochondria] + 0.00574384 prot_P23786 [extracellular] => CoA [mitochondria] + L-palmitoylcarnitine [mitochondria]
   Genes: CPT2

187. (No1)
   CoA [mitochondria] + L-palmitoylcarnitine [mitochondria] + 0.00574384 prot_P23786 [extracellular] => L-carnitine [mitochondria] + palmitoyl-CoA [mitochondria]
   Genes: CPT2

188. (reversible) (No1)
   L-carnitine [mitochondria] + palmitoleoyl-CoA [mitochondria] + 0.00574384 prot_P23786 [extracellular] => CoA [mitochondria] + palmitoleoyl-carnitine [mitochondria]
   Genes: CPT2

189. (No1)
   CoA [mitochondria] + palmitoleoyl-carnitine [mitochondria] + 0.00574384 prot_P23786 [extracellular] => L-carnitine [mitochondria] + palmitoleoyl-CoA [mitochondria]
   Genes: CPT2

190. (reversible) (No1)
   L-carnitine [mitochondria] + stearoyl-CoA [mitochondria] + 0.00574384 prot_P23786 [extracellular] => CoA [mitochondria] + stearoylcarnitine [mitochondria]
   Genes: CPT2

191. (No1)
   CoA [mitochondria] + stearoylcarnitine [mitochondria] + 0.00574384 prot_P23786 [extracellular] => L-carnitine [mitochondria] + stearoyl-CoA [mitochondria]
   Genes: CPT2

192. (reversible) (No1)
   cis-vaccenoyl-CoA [mitochondria] + L-carnitine [mitochondria] + 0.00574384 prot_P23786 [extracellular] => CoA [mitochondria] + octadecenoylcarnitine(7) [mitochondria]
   Genes: CPT2

193. (No1)
   CoA [mitochondria] + octadecenoylcarnitine(7) [mitochondria] + 0.00574384 prot_P23786 [extracellular] => cis-vaccenoyl-CoA [mitochondria] + L-carnitine [mitochondria]
   Genes: CPT2

194. (reversible) (No1)
   L-carnitine [mitochondria] + oleoyl-CoA [mitochondria] + 0.00574384 prot_P23786 [extracellular] => CoA [mitochondria] + L-oleoylcarnitine [mitochondria]
   Genes: CPT2

195. (No1)
   CoA [mitochondria] + L-oleoylcarnitine [mitochondria] + 0.00574384 prot_P23786 [extracellular] => L-carnitine [mitochondria] + oleoyl-CoA [mitochondria]
   Genes: CPT2

196. (reversible) (No1)
   L-carnitine [mitochondria] + nonadecanoyl-CoA [mitochondria] + 0.00574384 prot_P23786 [extracellular] => CoA [mitochondria] + nonadecanoylcarnitine [mitochondria]
   Genes: CPT2

197. (No1)
   CoA [mitochondria] + nonadecanoylcarnitine [mitochondria] + 0.00574384 prot_P23786 [extracellular] => L-carnitine [mitochondria] + nonadecanoyl-CoA [mitochondria]
   Genes: CPT2

198. (reversible) (No1)
   eicosanoyl-CoA [mitochondria] + L-carnitine [mitochondria] + 0.00574384 prot_P23786 [extracellular] => CoA [mitochondria] + eicosanoylcarnitine [mitochondria]
   Genes: CPT2

199. (No1)
   CoA [mitochondria] + eicosanoylcarnitine [mitochondria] + 0.00574384 prot_P23786 [extracellular] => eicosanoyl-CoA [mitochondria] + L-carnitine [mitochondria]
   Genes: CPT2

200. (reversible) (No1)
   heneicosanoyl-CoA [mitochondria] + L-carnitine [mitochondria] + 0.00574384 prot_P23786 [extracellular] => CoA [mitochondria] + heneicosanoylcarnitine [mitochondria]
   Genes: CPT2

201. (No1)
   CoA [mitochondria] + heneicosanoylcarnitine [mitochondria] + 0.00574384 prot_P23786 [extracellular] => heneicosanoyl-CoA [mitochondria] + L-carnitine [mitochondria]
   Genes: CPT2

202. (reversible) (No1)
   docosanoyl-CoA [mitochondria] + L-carnitine [mitochondria] + 0.00574384 prot_P23786 [extracellular] => CoA [mitochondria] + docosanoylcarnitine [mitochondria]
   Genes: CPT2

203. (No1)
   CoA [mitochondria] + docosanoylcarnitine [mitochondria] + 0.00574384 prot_P23786 [extracellular] => docosanoyl-CoA [mitochondria] + L-carnitine [mitochondria]
   Genes: CPT2

204. (reversible) (No1)
   L-carnitine [mitochondria] + linolenoyl-CoA [mitochondria] + 0.00574384 prot_P23786 [extracellular] => CoA [mitochondria] + octadecatrienoylcarnitine [mitochondria]
   Genes: CPT2

205. (No1)
   CoA [mitochondria] + octadecatrienoylcarnitine [mitochondria] + 0.00574384 prot_P23786 [extracellular] => L-carnitine [mitochondria] + linolenoyl-CoA [mitochondria]
   Genes: CPT2

206. (reversible) (No1)
   gamma-linolenoyl-CoA [mitochondria] + L-carnitine [mitochondria] + 0.00574384 prot_P23786 [extracellular] => CoA [mitochondria] + gamma-linolenoylcarnitine [mitochondria]
   Genes: CPT2

207. (No1)
   CoA [mitochondria] + gamma-linolenoylcarnitine [mitochondria] + 0.00574384 prot_P23786 [extracellular] => gamma-linolenoyl-CoA [mitochondria] + L-carnitine [mitochondria]
   Genes: CPT2

208. (reversible) (No1)
   dihomo-gamma-linolenoyl-CoA [mitochondria] + L-carnitine [mitochondria] + 0.00574384 prot_P23786 [extracellular] => CoA [mitochondria] + eicosatrienoylcarnitine [mitochondria]
   Genes: CPT2

209. (No1)
   CoA [mitochondria] + eicosatrienoylcarnitine [mitochondria] + 0.00574384 prot_P23786 [extracellular] => dihomo-gamma-linolenoyl-CoA [mitochondria] + L-carnitine [mitochondria]
   Genes: CPT2

210. (reversible) (No1)
   arachidonyl-CoA [mitochondria] + L-carnitine [mitochondria] + 0.00574384 prot_P23786 [extracellular] => arachidonyl-carnitine [mitochondria] + CoA [mitochondria]
   Genes: CPT2

211. (No1)
   arachidonyl-carnitine [mitochondria] + CoA [mitochondria] + 0.00574384 prot_P23786 [extracellular] => arachidonyl-CoA [mitochondria] + L-carnitine [mitochondria]
   Genes: CPT2

212. (No1)
   CoA [mitochondria] + L-octanoylcarnitine [mitochondria] + 0.000756888 prot_Q9UKG9 [extracellular] => L-carnitine [mitochondria] + octanoyl-CoA [mitochondria]
   Genes: CROT

213. (No1)
   CoA [mitochondria] + linoleic-carnitine [mitochondria] + 0.00574384 prot_P23786 [extracellular] => L-carnitine [mitochondria] + linoleoyl-CoA [mitochondria]
   Genes: CPT2